GLUTAMATE METABOLISM in an organism or community that the file does not name
Subsystem of reduced_model_S11 (LewisLabUCSD/iCHO3K), a genome-scale metabolic model of an organism or community that the file does not name. It holds 8 reactions and 11 genes.

1. glutaminase (mitochondrial) (GLUNm), EC 1.4.1.13, 1.4.7.1, 3.5.1.2
   h2o + l-glutamine -> ammonium + l-glutamate(1-)  (mitochondrion)
   Genes: Gls or Gls2

2. glutamate dehydrogenase (NAD) (mitochondrial) (GLUDxm)
   h2o + l-glutamate(1-) + NAD+ <-> ammonium + H+ + 2-oxoglutarate + NADH  (mitochondrion)
   Genes: Glud1

3. glutamate dehydrogenase (NADP), mitochondrial (GLUDym), EC 1.4.1.13, 1.4.1.3, 1.4.1.4
   h2o + l-glutamate(1-) + NADP+ <-> ammonium + H+ + 2-oxoglutarate + NADPH  (mitochondrion)
   Genes: Glud1

4. glutathione oxidoreductase (GTHO)
   H+ + NADPH + oxidized glutathione -> 2 reduced glutathione + NADP+  (cytosol)
   Genes: Gsr

5. glutathione oxidoreductase (GTHOm), EC 1.8.1.7
   H+ + NADPH + oxidized glutathione -> NADP+ + 2 reduced glutathione  (mitochondrion)
   Genes: Gsr

6. 4-Aminobutyraldehyde:NAD+ oxidoreductase Urea cycle and metabolism of amino groups EC:1.2.1.3 (r0464)
   h2o + NADP+ + 4-aminobutanal <-> 2 H+ + NADPH + 4-aminobutanoate  (mitochondrion)
   Genes: LOC100757658 or Aldh2 or Aldh1b1 or Aldh9a1 or Aldh7a1

7. glutamine synthetase (GLNS), EC 6.3.1.2
   atp c10h12n5o13p3 + ammonium + l-glutamate(1-) -> H+ + l-glutamine + phosphate + adp c10h12n5o10p2  (cytosol)
   Genes: Glul or LOC100689337

8. glutaminase (GLUN), EC 1.4.1.13, 1.4.7.1, 3.5.1.2
   h2o + l-glutamine -> ammonium + l-glutamate(1-)  (cytosol)
   Genes: Gls

Genes: Glul, LOC100689337, Glud1, Gls, Gls2, Gsr, LOC100757658, Aldh2, Aldh1b1, Aldh9a1, Aldh7a1